Pathway: Biosynthesis of secondary metabolites - Xanthomonas hyacinthi (part 2 of 2)
KEGG pathway xhy01110
Organism: Xanthomonas hyacinthi (Prokaryotes > Bacteria > other Gammaproteobacteria > Xanthomonas)
Derived from the reference map by orthology, which does not show that the pathway is active here.
Only part of this genome's gene assignments is listed here.

## Further reactions
  LL-2,6-Diaminoheptanedioate <=> meso-2,6-Diaminoheptanedioate (R02735, EC 5.1.1.7). Catalysed by diaminopimelate epimerase: FZ025_11975.
  meso-2,6-Diaminoheptanedioate <=> L-Lysine. meso-2,6-Diaminoheptanedioate <=> L-Lysine + CO2 (R00451, EC 4.1.1.20). Catalysed by bifunctional diaminopimelate decarboxylase / aspartate kinase: FZ025_02790.
  Phosphoenolpyruvate <=> 3-Phosphonopyruvate (R00661, EC 5.4.2.9). Catalysed by phosphoenolpyruvate phosphomutase: aepX (FZ025_12110).
  3-Phosphonopyruvate <=> Phosphonoacetaldehyde. 3-Phosphonopyruvate <=> Phosphonoacetaldehyde + CO2 (R04053, EC 4.1.1.82). Catalysed by phosphonopyruvate decarboxylase: aepY (FZ025_12105).
  Prephenate <=> L-Arogenate. Oxaloacetate + L-Arogenate <=> L-Aspartate + Prephenate (R01731, EC 2.6.1.57). Catalysed by aromatic-amino-acid transaminase: FZ025_07925.
  L-Arogenate <=> L-Phenylalanine. L-Arogenate <=> L-Phenylalanine + H2O + CO2 (R00691, EC 4.2.1.51). Catalysed by chorismate mutase / prephenate dehydratase: pheA.
  O-Acetyl-L-serine + Hydrogen sulfide <=> L-Cysteine. O-Acetyl-L-serine + Hydrogen sulfide <=> L-Cysteine + Acetate (R00897, EC 2.5.1.47). Catalysed by cysteine synthase: FZ025_05870, cysK (FZ025_14345).
  L-Histidine => Hercynine. L-Histidine + 3 S-Adenosyl-L-methionine + H+ <=> Hercynine + 3 S-Adenosyl-L-homocysteine (R01169, EC 2.1.1.44). Catalysed by L-histidine Nalpha-methyltransferase: egtD (FZ025_04615).
  trans,trans-Farnesyl diphosphate <=> di-trans,poly-cis-Undecaprenyl diphosphate. trans,trans-Farnesyl diphosphate + 8 Isopentenyl diphosphate <=> di-trans,poly-cis-Undecaprenyl diphosphate + 8 Diphosphate (R06447, EC 2.5.1.31). Catalysed by undecaprenyl diphosphate synthase: uppS (FZ025_15815).
  trans,trans-Farnesyl diphosphate <=> all-trans-Octaprenyl diphosphate. trans,trans-Farnesyl diphosphate + 5 Isopentenyl diphosphate <=> all-trans-Octaprenyl diphosphate + 5 Diphosphate (R09248, EC 2.5.1.90). Catalysed by octaprenyl-diphosphate synthase: FZ025_02770.
  Acyl-carrier protein + Malonyl-CoA <=> Malonyl-[acyl-carrier protein]. Malonyl-CoA + Acyl-carrier protein <=> CoA + Malonyl-[acyl-carrier protein] (R01626, EC 2.3.1.39). Catalysed by [acyl-carrier-protein] S-malonyltransferase: fabD (FZ025_15010).
  Acetyl-CoA <=> Malonyl-CoA. ATP + Acetyl-CoA + HCO3- <=> ADP + Orthophosphate + Malonyl-CoA (R00742, EC 6.4.1.2). Catalysed by acetyl-CoA carboxylase, biotin carboxylase subunit: accC (FZ025_07355).
  Acetaldehyde <=> Acetate. Acetaldehyde + NAD+ + H2O <=> Acetate + NADH + H+ (R00710, EC 1.2.1.3). Catalysed by aldehyde dehydrogenase (NAD+): FZ025_17480.
  Acetate <=> Acetyl-CoA. ATP + Acetate + CoA <=> AMP + Diphosphate + Acetyl-CoA (R00235, EC 6.2.1.1). Catalysed by acetyl-CoA synthetase: acs (FZ025_10570).
  Propanoyl-CoA + Acetyl-CoA <=> 2-Methylacetoacetyl-CoA. Propanoyl-CoA + Acetyl-CoA <=> CoA + 2-Methylacetoacetyl-CoA (R00927, EC 2.3.1.16). Catalysed by acetyl-CoA acyltransferase: FZ025_18650.
  cis-beta-D-Glucosyl-2-hydroxycinnamate <=> cis-2-Hydroxycinnamate. cis-beta-D-Glucosyl-2-hydroxycinnamate + H2O <=> cis-2-Hydroxycinnamate + D-Glucose (R04998, EC 3.2.1.21). Catalysed by beta-glucosidase: FZ025_00425, FZ025_15485.
  Malonyl-CoA <=> Dodecanoyl-[acyl-carrier protein]. Malonyl-CoA + Acetyl-CoA <=> Dodecanoyl-[acyl-carrier protein] (R11671). Catalysed by 3-oxoacyl-[acyl-carrier protein] reductase: FZ025_04480, fabG (FZ025_10160), fabG (FZ025_15015); [acyl-carrier-protein] S-malonyltransferase: fabD.
  Pyruvate <=> Phosphoenolpyruvate. ATP + Pyruvate + H2O <=> AMP + Phosphoenolpyruvate + Orthophosphate (R00199, EC 2.7.9.2). Catalysed by pyruvate, water dikinase: ppsA (FZ025_00005).
  Pyruvate <=> Phosphoenolpyruvate. ATP + Pyruvate <=> ADP + Phosphoenolpyruvate (R00200, EC 2.7.1.40). Catalysed by pyruvate kinase: pyk (FZ025_14175).
  Pyruvate <=> Acetyl-CoA. Pyruvate + CoA + NAD+ <=> Acetyl-CoA + CO2 + NADH + H+ (R00209, EC 1.2.1.104). Catalysed by pyruvate dehydrogenase E1 component: aceE (FZ025_08360); dihydrolipoyl dehydrogenase: lpdA; pyruvate dehydrogenase E2 component (dihydrolipoyllysine-residue acetyltransferase): aceF (FZ025_06055).
  Sinapyl alcohol <=> Syringyl lignin (R03919, EC 1.11.1.21). Catalysed by catalase-peroxidase: katG (FZ025_16255).
  Dopamine <=> 3,4-Dihydroxyphenylacetaldehyde. Dopamine + H2O + Oxygen <=> 3,4-Dihydroxyphenylacetaldehyde + Ammonia + Hydrogen peroxide (R04300, EC 1.4.3.4). Catalysed by monoamine oxidase: FZ025_13065.
  L-Tyrosine <=> 3-(4-Hydroxyphenyl)pyruvate. L-Tyrosine + 2-Oxoglutarate <=> 3-(4-Hydroxyphenyl)pyruvate + L-Glutamate (R00734, EC 2.6.1.57, 2.6.1.9). Catalysed by histidinol-phosphate aminotransferase: FZ025_00290, FZ025_04930, FZ025_13080; aromatic-amino-acid transaminase: FZ025_07925.
  Coniferyl alcohol <=> Guaiacyl lignin (R02596, EC 1.11.1.21). Catalysed by catalase-peroxidase: katG.
  4-Coumaryl alcohol <=> p-Hydroxyphenyl lignin (R04007, EC 1.11.1.21). Catalysed by catalase-peroxidase: katG.
  Dimethylallyl diphosphate <=> tRNA containing 6-isopentenyladenosine. Dimethylallyl diphosphate + tRNA adenine <=> Diphosphate + tRNA containing 6-isopentenyladenosine (R01122, EC 2.5.1.75). Catalysed by tRNA dimethylallyltransferase: miaA (FZ025_18245).
  Dimethylallyl diphosphate <=> 1-Hydroxy-2-methyl-2-butenyl 4-diphosphate. Dimethylallyl diphosphate + 2 Oxidized ferredoxin + H2O <=> 1-Hydroxy-2-methyl-2-butenyl 4-diphosphate + 2 Reduced ferredoxin + 2 H+ (R08210, EC 1.17.7.4). Catalysed by 4-hydroxy-3-methylbut-2-en-1-yl diphosphate reductase: ispH.
  L-Valine <=> 3-Methyl-2-oxobutanoic acid. L-Valine + Pyruvate <=> 3-Methyl-2-oxobutanoic acid + L-Alanine (R01215, EC 2.6.1.66). Catalysed by alanine-synthesizing transaminase: FZ025_12645.
  L-Valine <=> 3-Methyl-2-oxobutanoic acid. L-Valine + H2O + NAD+ <=> 3-Methyl-2-oxobutanoic acid + Ammonia + NADH + H+ (R01434, EC 1.4.1.9). Catalysed by leucine dehydrogenase: FZ025_21145.
  L-Isoleucine <=> (S)-3-Methyl-2-oxopentanoic acid. L-Isoleucine + NAD+ + H2O <=> (S)-3-Methyl-2-oxopentanoic acid + Ammonia + NADH + H+ (R02196, EC 1.4.1.9). Catalysed by leucine dehydrogenase: FZ025_21145.
  2-Oxoglutarate <=> Succinyl-CoA. 2-Oxoglutarate + CoA + NAD+ <=> Succinyl-CoA + CO2 + NADH + H+ (R08549, EC 1.2.1.105). Catalysed by dihydrolipoyl dehydrogenase: lpdA; 2-oxoglutarate dehydrogenase E2 component (dihydrolipoamide succinyltransferase): sucB (FZ025_17765).
  L-Glutamate <=> 2-Oxoglutarate. 2 L-Glutamate + NADP+ <=> L-Glutamine + 2-Oxoglutarate + NADPH + H+ (R00114, EC 1.4.1.13). Catalysed by glutamate synthase (NADPH) large chain: gltB (FZ025_08905); glutamate synthase (NADPH) small chain: FZ025_08900.
  L-Glutamate <=> L-Glutamyl 5-phosphate. ATP + L-Glutamate <=> ADP + L-Glutamyl 5-phosphate (R00239, EC 2.7.2.11). Catalysed by glutamate 5-kinase: proB (FZ025_17150).
  L-Glutamate <=> N-Acetyl-L-glutamate. Acetyl-CoA + L-Glutamate <=> CoA + N-Acetyl-L-glutamate (R00259, EC 2.3.1.1). Catalysed by bifunctional N-acetylglutamate synthase/kinase: FZ025_17125.
  N-Acetyl-L-glutamate <=> N-Acetyl-L-glutamate 5-phosphate. ATP + N-Acetyl-L-glutamate <=> ADP + N-Acetyl-L-glutamate 5-phosphate (R02649, EC 2.7.2.8). Catalysed by bifunctional N-acetylglutamate synthase/kinase: FZ025_17125.
  Heme <=> Biliverdin-IX-delta. Heme + 3 Reduced acceptor + 3 Oxygen <=> Biliverdin-IX-delta + CO + Fe2+ + 3 Acceptor + 3 H2O (R11816, EC 1.14.99.58). Catalysed by heme oxygenase (biliverdin-IX-beta and delta-forming): FZ025_13240.
  3-Phospho-D-glycerate <=> 3-Phospho-D-glyceroyl phosphate. ATP + 3-Phospho-D-glycerate <=> ADP + 3-Phospho-D-glyceroyl phosphate (R01512, EC 2.7.2.3). Catalysed by phosphoglycerate kinase: FZ025_14165.
  3-Phospho-D-glycerate <=> 3-Phosphonooxypyruvate. 3-Phospho-D-glycerate + NAD+ <=> 3-Phosphonooxypyruvate + NADH + H+ (R01513, EC 1.1.1.95). Catalysed by D-3-phosphoglycerate dehydrogenase / 2-oxoglutarate reductase: serA (FZ025_18840).
  L-Serine <=> Pyruvate. L-Serine <=> Pyruvate + Ammonia (R00220, EC 4.3.1.19). Catalysed by threonine dehydratase: FZ025_11145, FZ025_12895.
  O-Phospho-L-serine <=> 3-Phosphonooxypyruvate. O-Phospho-L-serine + 2-Oxoglutarate <=> 3-Phosphonooxypyruvate + L-Glutamate (R04173, EC 2.6.1.52). Catalysed by phosphoserine aminotransferase: serC (FZ025_01420).
  L-Cystathionine <=> L-Cysteine. L-Cystathionine + H2O <=> L-Cysteine + Ammonia + 2-Oxobutanoate (R01001, EC 4.4.1.1). Catalysed by cystathionine gamma-lyase: FZ025_05610.
  L-Homocysteine <=> L-Methionine. 5-Methyltetrahydrofolate + L-Homocysteine <=> Tetrahydrofolate + L-Methionine (R00946, EC 2.1.1.13). Catalysed by 5-methyltetrahydrofolate--homocysteine methyltransferase: metH (FZ025_17865).
  2-(2'-Methylthio)ethylmalic acid <=> 3-(2'-Methylthio)ethylmalic acid (R08620, EC 4.2.1.170). Catalysed by 3-isopropylmalate/(R)-2-methylmalate dehydratase large subunit: leuC.
  2-Oxo-5-methylthiopentanoic acid <=> Homomethionine. 2-Oxo-5-methylthiopentanoic acid + L-Amino acid <=> Homomethionine + 2-Oxo acid (R08622, EC 2.6.1.-). Catalysed by branched-chain amino acid aminotransferase: FZ025_14565.
  L-Homocysteine <=> L-Methionine. 5-Methyltetrahydropteroyltri-L-glutamate + L-Homocysteine <=> Tetrahydropteroyltri-L-glutamate + L-Methionine (R04405, EC 2.1.1.14). Catalysed by 5-methyltetrahydropteroyltriglutamate--homocysteine methyltransferase: metE (FZ025_09505).
  D-Glycerate <=> 2-Phospho-D-glycerate. D-Glycerate + ATP <=> 2-Phospho-D-glycerate + ADP (R08572, EC 2.7.1.165). Catalysed by glycerate 2-kinase: FZ025_07680.
  2-Phospho-D-glycerate <=> 3-Phospho-D-glycerate (R01518, EC 5.4.2.11). Catalysed by 2,3-bisphosphoglycerate-dependent phosphoglycerate mutase: gpmA (FZ025_21405).
  Ammonia <=> L-Glutamine. L-Glutamine + H2O <=> L-Glutamate + Ammonia (R00256, EC 6.3.5.5). Catalysed by carbamoyl-phosphate synthase large subunit: carB; carbamoyl-phosphate synthase small subunit: carA.
  L-Proline <=> (S)-1-Pyrroline-5-carboxylate. L-Proline + Quinone <=> (S)-1-Pyrroline-5-carboxylate + Hydroquinone (R01253, EC 1.5.5.2). Catalysed by RHH-type transcriptional regulator, proline utilization regulon repressor / proline dehydrogenase / delta 1-pyrroline-5-carboxylate dehydrogenase: putA (FZ025_07080).
  ATP + Glycerol <=> ADP + sn-Glycerol 3-phosphate (R00847, EC 2.7.1.30). Catalysed by glycerol kinase: glpK (FZ025_08575).
  Links D-Glyceraldehyde and D-Glycerate. D-Glyceraldehyde + NAD+ + H2O <=> D-Glycerate + NADH + H+ (R01752, EC 1.2.1.3). Catalysed by aldehyde dehydrogenase (NAD+): FZ025_17480.
  Phosphatidylserine <=> Phosphatidylethanolamine. Phosphatidylserine <=> Phosphatidylethanolamine + CO2 (R02055, EC 4.1.1.65). Catalysed by phosphatidylserine decarboxylase: psd (FZ025_02725).
  Phosphatidylcholine <=> 1,2-Diacyl-sn-glycerol. Phosphatidylcholine + H2O <=> 1,2-Diacyl-sn-glycerol + Choline phosphate (R01312, EC 3.1.4.3). Catalysed by phospholipase C: FZ025_04725.
  Links Triacylglycerol and 1,2-Diacyl-sn-glycerol. Triacylglycerol + CoA <=> 1,2-Diacyl-sn-glycerol + Acyl-CoA (R02251, EC 2.3.1.20). Catalysed by wax synthase / diacylglycerol O-acyltransferase: FZ025_16875.
  Phosphatidylethanolamine <=> 1,2-Diacyl-sn-glycerol. Phosphatidylethanolamine + H2O <=> 1,2-Diacyl-sn-glycerol + Ethanolamine phosphate (R02052, EC 3.1.4.3). Catalysed by phospholipase C: FZ025_04725.
  ADP <=> ATP. ATP + NDP <=> ADP + Nucleoside triphosphate (R00331, EC 2.7.4.6). Catalysed by nucleoside-diphosphate kinase: FZ025_18665.
  N-Acetyl-L-glutamate 5-semialdehyde <=> N-Acetyl-L-glutamate 5-phosphate. N-Acetyl-L-glutamate 5-semialdehyde + Orthophosphate + NADP+ <=> N-Acetyl-L-glutamate 5-phosphate + NADPH + H+ (R03443, EC 1.2.1.38). Catalysed by N-acetyl-gamma-glutamyl-phosphate reductase: FZ025_17135.
  sn-Glycerol 3-phosphate <=> 1-Acyl-sn-glycerol 3-phosphate. sn-Glycerol 3-phosphate + Acyl-CoA <=> 1-Acyl-sn-glycerol 3-phosphate + CoA (R00851, EC 2.3.1.15). Catalysed by glycerol-3-phosphate O-acyltransferase: plsB (FZ025_10265).
  2-Polyprenyl-6-methoxyphenol <=> 2-Polyprenyl-6-methoxy-1,4-benzoquinone. 2-Polyprenyl-6-methoxyphenol + Oxygen <=> 2-Polyprenyl-6-methoxy-1,4-benzoquinone + H2O (R08773, EC 1.14.13.-). Catalysed by 2-octaprenyl-6-methoxyphenol hydroxylase: ubiH.
  2-Polyprenyl-6-methoxy-1,4-benzoquinone <=> 2-Polyprenyl-3-methyl-6-methoxy-1,4-benzoquinone. 2-Polyprenyl-6-methoxy-1,4-benzoquinone + S-Adenosyl-L-methionine <=> 2-Polyprenyl-3-methyl-6-methoxy-1,4-benzoquinone + S-Adenosyl-L-homocysteine (R08774). Catalysed by demethylmenaquinone methyltransferase / 2-methoxy-6-polyprenyl-1,4-benzoquinol methylase: ubiE.
  2-Polyprenyl-3-methyl-6-methoxy-1,4-benzoquinone <=> 2-Polyprenyl-3-methyl-5-hydroxy-6-methoxy-1,4-benzoquinone. 2-Polyprenyl-3-methyl-6-methoxy-1,4-benzoquinone + Reduced acceptor + Oxygen <=> 2-Polyprenyl-3-methyl-5-hydroxy-6-methoxy-1,4-benzoquinone + Acceptor + H2O (R08775, EC 1.14.13.-). Catalysed by 3-demethoxyubiquinol 3-hydroxylase: coq7.
  D-Glyceraldehyde 3-phosphate <=> 3-Phospho-D-glyceroyl phosphate. D-Glyceraldehyde 3-phosphate + Orthophosphate + NAD+ <=> 3-Phospho-D-glyceroyl phosphate + NADH + H+ (R01061, EC 1.2.1.12). Catalysed by glyceraldehyde 3-phosphate dehydrogenase (phosphorylating): gap (FZ025_13850).
  D-Glyceraldehyde 3-phosphate + D-Fructose 6-phosphate <=> D-Erythrose 4-phosphate + D-Xylulose 5-phosphate. D-Fructose 6-phosphate + D-Glyceraldehyde 3-phosphate <=> D-Erythrose 4-phosphate + D-Xylulose 5-phosphate (R01067, EC 2.2.1.1). Catalysed by transketolase: tkt (FZ025_13745).
  D-Glyceraldehyde 3-phosphate + Sedoheptulose 7-phosphate <=> D-Xylulose 5-phosphate + D-Ribose 5-phosphate. Sedoheptulose 7-phosphate + D-Glyceraldehyde 3-phosphate <=> D-Ribose 5-phosphate + D-Xylulose 5-phosphate (R01641, EC 2.2.1.1). Catalysed by transketolase: tkt.
  D-Ribose 5-phosphate <=> 5-Phospho-alpha-D-ribose 1-diphosphate. ATP + D-Ribose 5-phosphate <=> AMP + 5-Phospho-alpha-D-ribose 1-diphosphate (R01049, EC 2.7.6.1). Catalysed by ribose-phosphate pyrophosphokinase: FZ025_03995.
  D-Ribose 5-phosphate <=> D-Ribulose 5-phosphate (R01056, EC 5.3.1.6). Catalysed by ribose 5-phosphate isomerase A: rpiA (FZ025_13125).
  2-Oxoadipate <=> Glutaryl-CoA. 2-Oxoadipate + CoA + NAD+ <=> Glutaryl-CoA + CO2 + NADH + H+ (R01933, EC 1.2.1.-). Catalysed by dihydrolipoyl dehydrogenase: lpdA; 2-oxoglutarate dehydrogenase E2 component (dihydrolipoamide succinyltransferase): sucB.
  Glutaryl-CoA <=> Crotonoyl-CoA. Glutaryl-CoA + Electron-transferring flavoprotein <=> Crotonoyl-CoA + Reduced electron-transferring flavoprotein + CO2 (R02488, EC 1.3.8.6). Catalysed by glutaryl-CoA dehydrogenase: FZ025_16830.
  Indole <=> L-Tryptophan. L-Serine + Indole <=> L-Tryptophan + H2O (R00674, EC 4.2.1.20). Catalysed by tryptophan synthase alpha chain: FZ025_02655; tryptophan synthase beta chain: trpB.
  S-Adenosyl-L-methionine <=> S-Adenosylmethioninamine. S-Adenosyl-L-methionine + H+ <=> S-Adenosylmethioninamine + CO2 (R00178, EC 4.1.1.50). Catalysed by S-adenosylmethionine decarboxylase: speD (FZ025_07555).
  L-Arginine <=> Urea + L-Ornithine. L-Arginine + H2O <=> L-Ornithine + Urea (R00551, EC 3.5.3.1). Catalysed by arginase: rocF (FZ025_09340).
  L-Arginine <=> Agmatine. L-Arginine <=> Agmatine + CO2 (R00566, EC 4.1.1.19). Catalysed by arginine decarboxylase: speA (FZ025_08280).
  (S)-Malate <=> Fumarate. (S)-Malate <=> Fumarate + H2O (R01082, EC 4.2.1.2). Catalysed by fumarate hydratase, class I: FZ025_16775.
  beta-D-Glucose 6-phosphate <=> D-Glucono-1,5-lactone 6-phosphate. beta-D-Glucose 6-phosphate + NADP+ <=> D-Glucono-1,5-lactone 6-phosphate + NADPH + H+ (R02736, EC 1.1.1.363, 1.1.1.49). Catalysed by glucose-6-phosphate 1-dehydrogenase: zwf (FZ025_17410).
  6-Phospho-D-gluconate <=> D-Ribulose 5-phosphate. 6-Phospho-D-gluconate + NADP+ <=> D-Ribulose 5-phosphate + CO2 + NADPH + H+ (R01528, EC 1.1.1.44). Catalysed by 6-phosphogluconate dehydrogenase: gnd (FZ025_12280).
  6-Phospho-D-gluconate <=> D-Ribulose 5-phosphate. 6-Phospho-D-gluconate + NAD+ <=> D-Ribulose 5-phosphate + CO2 + NADH + H+ (R10221, EC 1.1.1.343). Catalysed by 6-phosphogluconate dehydrogenase: gnd.
  beta-D-Glucose 6-phosphate <=> D-Glucono-1,5-lactone 6-phosphate. beta-D-Glucose 6-phosphate + NAD+ <=> D-Glucono-1,5-lactone 6-phosphate + NADH + H+ (R10907, EC 1.1.1.363). Catalysed by glucose-6-phosphate 1-dehydrogenase: zwf.
  D-Gluconic acid <=> 6-Phospho-D-gluconate. ATP + D-Gluconic acid <=> ADP + 6-Phospho-D-gluconate (R01737, EC 2.7.1.12). Catalysed by gluconokinase: FZ025_10505.
  Starch <=> D-Glucose 1-phosphate. Starch + Orthophosphate <=> Amylose + D-Glucose 1-phosphate (R02111, EC 2.4.1.1). Catalysed by 4-alpha-glucanotransferase: malQ (FZ025_11860).
  Starch <=> Maltose + Dextrin. Starch <=> Dextrin + Maltose (R02112, EC 3.2.1.1). Catalysed by maltose alpha-D-glucosyltransferase / alpha-amylase: treS (FZ025_06420).
  Maltodextrin <=> Maltose. Maltodextrin + H2O <=> Maltose (R11262, EC 3.2.1.1). Catalysed by maltose alpha-D-glucosyltransferase / alpha-amylase: treS.
  alpha,alpha-Trehalose <=> D-Glucose. alpha,alpha-Trehalose + H2O <=> 2 D-Glucose (R00010, EC 3.2.1.28). Catalysed by alpha,alpha-trehalase: treA (FZ025_11650).
  L-Homoserine <=> O-Succinyl-L-homoserine. Succinyl-CoA + L-Homoserine <=> CoA + O-Succinyl-L-homoserine (R01777, EC 2.3.1.46). Catalysed by homoserine O-acetyltransferase/O-succinyltransferase: FZ025_17260.
  O-Succinyl-L-homoserine <=> Succinate + L-Cystathionine. O-Succinyl-L-homoserine + L-Cysteine <=> L-Cystathionine + Succinate (R03260, EC 2.5.1.48). Catalysed by cystathionine gamma-synthase: FZ025_03505.
  Succinate <=> Succinyl-CoA. ATP + Succinate + CoA <=> ADP + Orthophosphate + Succinyl-CoA (R00405, EC 6.2.1.5). Catalysed by succinyl-CoA synthetase alpha subunit: sucD (FZ025_04630); succinyl-CoA synthetase beta subunit: sucC (FZ025_04635).
  Succinate <=> Fumarate. Quinone + Succinate <=> Hydroquinone + Fumarate (R02164, EC 1.3.5.1). Catalysed by succinate dehydrogenase flavoprotein subunit: FZ025_17440; succinate dehydrogenase iron-sulfur subunit: FZ025_17445; succinate dehydrogenase cytochrome b subunit: sdhC (FZ025_17430); succinate dehydrogenase membrane anchor subunit: sdhD (FZ025_17435).
  L-Threonine <=> 2-Oxobutanoate. L-Threonine <=> 2-Oxobutanoate + Ammonia (R00996, EC 4.3.1.19). Catalysed by threonine dehydratase: FZ025_11145, FZ025_12895.
  Penicillin <=> Penicilloic acid. Penicillin + H2O <=> Penicilloic acid (R06363, EC 3.5.2.6). Catalysed by beta-lactamase class A: bla (FZ025_02090).
  Aminofructose 6-phosphate <=> Iminoerythrose 4-phosphate. Aminofructose 6-phosphate + D-Ribose 5-phosphate <=> Iminoerythrose 4-phosphate + Sedoheptulose 7-phosphate (R06590, EC 2.2.1.1). Catalysed by transketolase: tkt.
  IMP <=> 1-(5'-Phosphoribosyl)-5-formamido-4-imidazolecarboxamide. IMP + H2O <=> 1-(5'-Phosphoribosyl)-5-formamido-4-imidazolecarboxamide (R01127, EC 3.5.4.10). Catalysed by phosphoribosylaminoimidazolecarboxamide formyltransferase / IMP cyclohydrolase: purH (FZ025_07400).
  IMP <=> Xanthosine 5'-phosphate. IMP + NAD+ + H2O <=> Xanthosine 5'-phosphate + NADH + H+ (R01130, EC 1.1.1.205). Catalysed by IMP dehydrogenase: guaB (FZ025_18735).
  Xanthosine 5'-phosphate <=> Xanthosine. Xanthosine 5'-phosphate + H2O <=> Xanthosine + Orthophosphate (R02719, EC 3.1.3.5). Catalysed by 5'-nucleotidase: FZ025_17910; 5'/3'-nucleotidase: surE (FZ025_18200).
  L-Asparagine <=> L-Aspartate. L-Asparagine + H2O <=> L-Aspartate + Ammonia (R00485, EC 3.5.1.1). Catalysed by L-asparaginase: FZ025_04080; L-asparaginase / beta-aspartyl-peptidase: FZ025_08015.
  Sulfate <=> Adenylyl sulfate. ATP + Sulfate <=> Diphosphate + Adenylyl sulfate (R00529, EC 2.7.7.4). Catalysed by bifunctional enzyme CysN/CysC: cysN (FZ025_14425); sulfate adenylyltransferase subunit 2: cysD (FZ025_14420).
  L-Asparagine <=> L-Aspartate. ATP + L-Aspartate + L-Glutamine + H2O <=> AMP + Diphosphate + L-Asparagine + L-Glutamate (R00578, EC 6.3.5.4). Catalysed by asparagine synthase (glutamine-hydrolysing): FZ025_15900.
  N-Acetylornithine <=> L-Ornithine. N-Acetylornithine + H2O <=> Acetate + L-Ornithine (R00669, EC 3.5.1.16). Catalysed by acetylornithine deacetylase: argE (FZ025_11230), FZ025_17120.
  Ethanol <=> Acetaldehyde. Ethanol + NAD+ <=> Acetaldehyde + NADH + H+ (R00754, EC 1.1.1.1). Catalysed by alcohol dehydrogenase, propanol-preferring: adhP (FZ025_07900).
  5-Phosphoribosylamine <=> 5-Phospho-alpha-D-ribose 1-diphosphate. 5-Phosphoribosylamine + Diphosphate + L-Glutamate <=> L-Glutamine + 5-Phospho-alpha-D-ribose 1-diphosphate + H2O (R01072, EC 2.4.2.14). Catalysed by amidophosphoribosyltransferase: purF (FZ025_04155).
  L-Leucine <=> 4-Methyl-2-oxopentanoate. L-Leucine + H2O + NAD+ <=> 4-Methyl-2-oxopentanoate + Ammonia + NADH + H+ (R01088, EC 1.4.1.9). Catalysed by leucine dehydrogenase: FZ025_21145.
  L-Leucine <=> 4-Methyl-2-oxopentanoate. L-Leucine + 2-Oxoglutarate <=> 4-Methyl-2-oxopentanoate + L-Glutamate (R01090, EC 2.6.1.42). Catalysed by branched-chain amino acid aminotransferase: FZ025_14565.
  Apo-[acyl-carrier protein] <=> Acyl-carrier protein. CoA + Apo-[acyl-carrier protein] <=> Adenosine 3',5'-bisphosphate + Acyl-carrier protein (R01625, EC 2.7.8.7). Catalysed by holo-[acyl-carrier protein] synthase: acpS (FZ025_13880), acpS (FZ025_18760).
  N-Acetylornithine <=> N-Acetyl-L-glutamate 5-semialdehyde. N-Acetylornithine + 2-Oxoglutarate <=> N-Acetyl-L-glutamate 5-semialdehyde + L-Glutamate (R02283, EC 2.6.1.11). Catalysed by acetylornithine/N-succinyldiaminopimelate aminotransferase: FZ025_13050.
  Prunasin <=> Mandelonitrile. Prunasin + H2O <=> Mandelonitrile + D-Glucose (R02558, EC 3.2.1.21). Catalysed by beta-glucosidase: FZ025_00425, FZ025_15485.
  Long-chain acyl-CoA <=> Long-chain alcohol. Long-chain acyl-CoA + 2 NADPH + 2 H+ <=> Long-chain alcohol + 2 NADP+ + CoA (R10104, EC 1.2.1.84). Catalysed by alcohol-forming fatty acyl-CoA reductase: FZ025_01465.
  Long-chain alcohol <=> Wax ester. Long-chain acyl-CoA + Long-chain alcohol <=> CoA + Wax ester (R13459, EC 2.3.1.75). Catalysed by wax synthase / diacylglycerol O-acyltransferase: FZ025_16875.
  Prunasin <=> Amygdalin. Prunasin + D-Glucose <=> Amygdalin + H2O (R02985, EC 3.2.1.21). Catalysed by beta-glucosidase: FZ025_00425, FZ025_15485.
  Links (S)-2-Methylbutanoyl-CoA and CoA. (S)-2-Methylbutanoyl-CoA + Enzyme N6-(dihydrolipoyl)lysine <=> CoA + [Dihydrolipoyllysine-residue (2-methylpropanoyl)transferase] S-(2-methylbutanoyl)dihydrolipoyllysine (R03174, EC 2.3.1.168). Catalysed by 2-oxoisovalerate dehydrogenase E2 component (dihydrolipoyl transacylase): FZ025_11380.
  5-Phosphoribosylamine <=> 5'-Phosphoribosylglycinamide. ATP + 5-Phosphoribosylamine + Glycine <=> ADP + Orthophosphate + 5'-Phosphoribosylglycinamide (R04144, EC 6.3.4.13). Catalysed by phosphoribosylamine---glycine ligase: purD (FZ025_07405).
  5'-Phosphoribosylglycinamide <=> 5'-Phosphoribosyl-N-formylglycinamide. 10-Formyltetrahydrofolate + 5'-Phosphoribosylglycinamide <=> Tetrahydrofolate + 5'-Phosphoribosyl-N-formylglycinamide (R04325, EC 2.1.2.2). Catalysed by phosphoribosylglycinamide formyltransferase 1: FZ025_03000.
  5'-Phosphoribosyl-N-formylglycinamide <=> 2-(Formamido)-N1-(5'-phosphoribosyl)acetamidine. ATP + 5'-Phosphoribosyl-N-formylglycinamide + L-Glutamine + H2O <=> ADP + Orthophosphate + 2-(Formamido)-N1-(5'-phosphoribosyl)acetamidine + L-Glutamate (R04463, EC 6.3.5.3). Catalysed by phosphoribosylformylglycinamidine synthase: purL (FZ025_05360).
  5-Carboxyamino-1-(5-phospho-D-ribosyl)imidazole <=> 1-(5-Phospho-D-ribosyl)-5-amino-4-imidazolecarboxylate (R07405, EC 5.4.99.18). Catalysed by 5-(carboxyamino)imidazole ribonucleotide mutase: purE (FZ025_00765).
  1-(5-Phospho-D-ribosyl)-5-amino-4-imidazolecarboxylate <=> 1-(5'-Phosphoribosyl)-5-amino-4-(N-succinocarboxamide)-imidazole. ATP + 1-(5-Phospho-D-ribosyl)-5-amino-4-imidazolecarboxylate + L-Aspartate <=> ADP + Orthophosphate + 1-(5'-Phosphoribosyl)-5-amino-4-(N-succinocarboxamide)-imidazole (R04591, EC 6.3.2.6). Catalysed by phosphoribosylaminoimidazole-succinocarboxamide synthase: FZ025_11535.
  1-(5'-Phosphoribosyl)-5-amino-4-(N-succinocarboxamide)-imidazole <=> 1-(5'-Phosphoribosyl)-5-amino-4-imidazolecarboxamide. 1-(5'-Phosphoribosyl)-5-amino-4-(N-succinocarboxamide)-imidazole <=> Fumarate + 1-(5'-Phosphoribosyl)-5-amino-4-imidazolecarboxamide (R04559, EC 4.3.2.2). Catalysed by adenylosuccinate lyase: purB (FZ025_17780).
  1-(5'-Phosphoribosyl)-5-amino-4-imidazolecarboxamide <=> 1-(5'-Phosphoribosyl)-5-formamido-4-imidazolecarboxamide. 10-Formyltetrahydrofolate + 1-(5'-Phosphoribosyl)-5-amino-4-imidazolecarboxamide <=> Tetrahydrofolate + 1-(5'-Phosphoribosyl)-5-formamido-4-imidazolecarboxamide (R04560, EC 2.1.2.3). Catalysed by phosphoribosylaminoimidazolecarboxamide formyltransferase / IMP cyclohydrolase: purH.
  5'-Phosphoribosylglycinamide <=> 5'-Phosphoribosyl-N-formylglycinamide. Formate + ATP + 5'-Phosphoribosylglycinamide <=> ADP + Orthophosphate + 5'-Phosphoribosyl-N-formylglycinamide (R06974, EC 6.3.1.21). Catalysed by phosphoribosylglycinamide formyltransferase 2: purT (FZ025_04285).
  2-Octaprenyl-6-methoxy-1,4-benzoquinone <=> 2-Octaprenyl-3-methyl-6-methoxy-1,4-benzoquinone. 2-Octaprenyl-6-methoxy-1,4-benzoquinone + S-Adenosyl-L-methionine <=> 2-Octaprenyl-3-methyl-6-methoxy-1,4-benzoquinone + S-Adenosyl-L-homocysteine (R04990). Catalysed by demethylmenaquinone methyltransferase / 2-methoxy-6-polyprenyl-1,4-benzoquinol methylase: ubiE.
  2-Octaprenyl-3-methyl-5-hydroxy-6-methoxy-1,4-benzoquinone <=> Ubiquinone-8. 2-Octaprenyl-3-methyl-5-hydroxy-6-methoxy-1,4-benzoquinone + S-Adenosyl-L-methionine <=> Ubiquinone-8 + S-Adenosyl-L-homocysteine (R05614, EC 2.1.1.64). Catalysed by 2-polyprenyl-6-hydroxyphenyl methylase / 3-demethylubiquinone-9 3-methyltransferase: ubiG.
  UDP-glucose <=> D-Glucose 1-phosphate. UTP + D-Glucose 1-phosphate <=> Diphosphate + UDP-glucose (R00289, EC 2.7.7.9). Catalysed by UTP--glucose-1-phosphate uridylyltransferase: galU (FZ025_18645).
  D-Fructose <=> D-Fructose 6-phosphate. ATP + D-Fructose <=> ADP + D-Fructose 6-phosphate (R00760, EC 2.7.1.4). Catalysed by fructokinase: FZ025_11620.
  Sucrose <=> D-Fructose. Sucrose + H2O <=> D-Fructose + D-Glucose (R00801, EC 3.2.1.20). Catalysed by alpha-glucosidase: FZ025_18420.
  UDP-glucose <=> alpha,alpha'-Trehalose 6-phosphate. UDP-glucose + alpha-D-Glucose 6-phosphate <=> UDP + alpha,alpha'-Trehalose 6-phosphate (R02737, EC 2.4.1.15). Catalysed by trehalose 6-phosphate synthase: otsA (FZ025_04550).
  alpha,alpha'-Trehalose 6-phosphate <=> alpha,alpha-Trehalose. alpha,alpha'-Trehalose 6-phosphate + H2O <=> alpha,alpha-Trehalose + Orthophosphate (R02778, EC 3.1.3.12). Catalysed by trehalose 6-phosphate phosphatase: otsB (FZ025_04540).
  (S)-3-Methyl-2-oxopentanoic acid + Enzyme N6-(lipoyl)lysine <=> [Dihydrolipoyllysine-residue (2-methylpropanoyl)transferase] S-(2-methylbutanoyl)dihydrolipoyllysine + CO2 (R04225, EC 1.2.4.4). Catalysed by 2-oxoisovalerate dehydrogenase E1 component subunit alpha: pdhA (FZ025_11395); 2-oxoisovalerate dehydrogenase E1 component subunit beta: FZ025_11390.
  Enzyme N6-(dihydrolipoyl)lysine + NAD+ <=> Enzyme N6-(lipoyl)lysine + NADH + H+ (R07618, EC 1.8.1.4). Catalysed by dihydrolipoyl dehydrogenase: lpdA.

## Other genes on the map
  FZ025_02195: type III PLP-dependent enzyme [K28705; EC 4.1.1.-]

## Modules complete in this genome
  Valine/isoleucine biosynthesis, pyruvate => valine / 2-oxobutanoate => isoleucine (M00019)
  Shikimate pathway, phosphoenolpyruvate + erythrose-4P => chorismate (M00022)
  Tryptophan biosynthesis, chorismate => tryptophan (M00023)
  Phenylalanine biosynthesis, chorismate => phenylpyruvate => phenylalanine (M00024)
  Histidine biosynthesis, PRPP => histidine (M00026)
  Glyoxylate cycle (M00012)
  Pantothenate biosynthesis, valine/L-aspartate => pantothenate (M00119)
  Heme biosynthesis, plants and bacteria, glutamate => heme (M00121)
  Leucine biosynthesis, 2-oxoisovalerate => 2-oxoisocaproate (M00432)
  dTDP-L-Rha biosynthesis, Glc-1P => dTDP-L-Rha (M00793)
